One subsystem of fisetin_model (AndrasHartmann/OptPipe), a genome-scale metabolic model of an organism or community that the file does not name: 3 reactions and 3 genes.

reaction | equation | compartment | EC | gene rule | PMID
gdh | H+ + Nicotinamide adenine dinucleotide phosphate - reduced + 2-Oxoglutarate + Ammonia => H2O + Nicotinamide adenine dinucleotide phosphate + L-Glutamate | cytoplasm | - | gdh | -
glnA | ATP C10H12N5O13P3 + L-Glutamate + Ammonia => 3 H+ + ADP C10H12N5O10P2 + Phosphate + L-Glutamine | cytoplasm | - | glnA | -
gltBD | H+ + Nicotinamide adenine dinucleotide phosphate - reduced + 2-Oxoglutarate + L-Glutamine => Nicotinamide adenine dinucleotide phosphate + 2 L-Glutamate | cytoplasm | - | gltBD | -

Genes: gltBD, gdh, glnA

Subsystem: Glutamate metabolism